Organism: Bos taurus
Category: Metabolite Pathway / Metabolic
Propagated by homology from SMP0032363

## Summary
A triglyceride (TG, triacylglycerol, TAG, or triacylglyceride) is an ester derived from glycerol and three fatty acids. Triglycerides are the main constituents of body fat in humans and other animals, as well as vegetable fat. They are also present in the blood to enable the bidirectional transference of adipose fat and blood glucose from the liver, and are a major component of human skin oils. (Wikipedia) De novo biosynthesis of triglycerides is also known as the phosphatidic acid pathway, and it is mainly associated with the liver and adipose tissue. All membrane-localized enzymes are coloured dark green in the image. First, dihydroxyacetone phosphate (or glycerone phosphate) from glycolysis is used by the cytosolic enzyme glycerol-3-phosphate dehydrogenase [NAD(+)] to synthesize sn-glycerol 3-phosphate. Second, the mitochondrial outer membrane enzyme glycerol-3-phosphate acyltransferase esterifies an acyl-group to the sn-1 position of sn-glycerol 3-phosphate to form 1-acyl-sn-glycerol 3-phosphate (lysophosphatidic acid or LPA). The next three steps are localized to the endoplasmic reticulum membrane. The enzyme 1-acyl-sn-glycerol-3-phosphate acyltransferase converts LPA into phosphatidic acid (1,2-diacyl-sn-glycerol 3-phosphate) by esterifying an acyl-group to the sn-2 position of the glycerol backbone. Next, magnesium-dependent phosphatidate phosphatase catalyzes the conversion of phosphatidic acid into diacylglycerol. Last, the enzyme diacylglycerol O-acyltransferase synthesizes triacylglycerol from diacylglycerol and a fatty acyl-CoA.

## Reactions among these elements
1. Dihydroxyacetone phosphate + NADH => Glycerol 3-phosphate + NAD; enzyme: Glycerol-3-phosphate dehydrogenase [NAD(+)], cytoplasmic (GPD1)
2. Decanoyl-CoA + Glycerol 3-phosphate => Coenzyme A + LysoPA(10:0/0:0); enzyme: Glycerol-3-phosphate acyltransferase (GNPAT), glycerol-3-phosphate acyltransferase
3. LysoPA(10:0/0:0) + Isodocosanoyl-CoA => Coenzyme A + PA(10:0/i-22:0); enzyme: 1-Acyl-sn-glycerol-3-phosphate acyltransferase (AGPAT1)
4. PA(10:0/i-22:0) + Water => DG(10:0/i-22:0/0:0) + Phosphate; enzyme: Phosphatidate phosphatase
5. DG(10:0/i-22:0/0:0) + Octanoyl-CoA => TG(10:0/i-22:0/8:0) + Coenzyme A; enzyme: Diacylglycerol O-acyltransferase

## Proteins
Glycerol-3-phosphate dehydrogenase [NAD(+)], cytoplasmic (GPD1, Q5EA88)

## Metabolites
Coenzyme A; Decanoyl-CoA; DG(10:0/i-22:0/0:0); Dihydroxyacetone phosphate; Glycerol 3-phosphate; Hydrogen Ion; Isodocosanoyl-CoA; LysoPA(10:0/0:0); NAD; NADH; Octanoyl-CoA; PA(10:0/i-22:0); Phosphate; TG(10:0/i-22:0/8:0); Water

## References
PMID 16305752, PMID 16276094, PMID 11860120, PMID 19393038, PMID 11827942, PMID 12077321

Pathway: De Novo Triacylglycerol Biosynthesis TG(10:0/i-22:0/8:0) (SMP0159047, PW160716)